GCF_964246095.1 (pascalaldo/bigg_models_data): Methionine Metabolism
Organism: an organism or community that the file does not name
20 reactions and 27 genes.
The model file names no subsystems; reactions are grouped by the subsystem or pathway that their identifiers have in BiGG, VMH, KEGG or MetaCyc, so a group may be only a fragment of its pathway.

- Acetyl-CoA + L-Homoserine -> O Acetyl L homoserine + Coenzyme A in the cytosol. Homoserine O trans acetylase (EC 2.3.1.31), encoded by CLOINNGCF_964246095_14765 or CLOINNGCF_964246095_16035.
- O Acetyl L homoserine + Methanethiol -> Acetate + H+ + L-Methionine in the cytosol. O acetylhomoserine  thiol  lyase (EC 2.5.1.49), encoded by CLOINNGCF_964246095_14950 and CLOINNGCF_964246095_16030.
- O Acetyl L homoserine + L-Cysteine <-> Acetate + L-Cystathionine + H+ in the cytosol. Metb1 (rev) (EC 2.5.1.48), encoded by CLOINNGCF_964246095_13650.
- L-Cystathionine + H2O -> L-Homocysteine + Ammonium + Pyruvate in the cytosol. Cystathionine b-lyase (EC 4.4.1.8), encoded by CLOINNGCF_964246095_02045 or CLOINNGCF_964246095_08185 or CLOINNGCF_964246095_16530 or CLOINNGCF_964246095_18445 or CLOINNGCF_964246095_19690.
- S-Adenosyl-L-methionine + L-Homocysteine -> S-Adenosyl-L-homocysteine + H+ + L-Methionine in the cytosol. Homocysteine S-methyltransferase (EC 2.1.1.10), encoded by CLOINNGCF_964246095_04755 or CLOINNGCF_964246095_18500.
- S-Adenosyl-L-homocysteine + H2O -> Adenine + S-Ribosyl-L-homocysteine in the cytosol. S-adenosylhomocysteine nucleosidase (EC 3.2.2.9), encoded by CLOINNGCF_964246095_01570 or CLOINNGCF_964246095_06975 or CLOINNGCF_964246095_12555.
- S-Ribosyl-L-homocysteine -> 4,5-dihydroxy-2,3-pentanedione + L-Homocysteine in the cytosol. S-ribosylhomocysteine cleavage enzyme (EC 4.4.1.21), encoded by CLOINNGCF_964246095_05385.
- 4,5-dihydroxy-2,3-pentanedione -> (2R,4S)-2-methyl-2,4-dihydroxydihydrofuran-3-one in the cytosol. 4,5-dihydroxy-2,3-pentanedione cyclization (spontaneous), spontaneous (no gene).
- H2O + (2R,4S)-2-methyl-2,4-dihydroxydihydrofuran-3-one -> (2R,4S)-2-methyl-2,3,3,4-tetrahydroxytetrahydrofuran in the cytosol. (2R,4S)-2-methyl-2,3,3,4-tetrahydroxytetrahydrofuran synthesis (spontaneous), spontaneous (no gene).
- 5-Methyltetrahydrofolate + L-Homocysteine -> H+ + L-Methionine + 5,6,7,8-Tetrahydrofolate in the cytosol. Methionine synthase (EC 2.1.1.13), encoded by CLOINNGCF_964246095_04750 or CLOINNGCF_964246095_04755 or CLOINNGCF_964246095_12330.
- ATP + H2O + L-Methionine -> S-Adenosyl-L-methionine + Phosphate + Diphosphate in the cytosol. Methionine adenosyltransferase (EC 2.5.1.6), encoded by CLOINNGCF_964246095_08140 or CLOINNGCF_964246095_20385.
- S-Adenosyl-L-methionine + Cytosine <-> 5-Methylcytosine + S-Adenosyl-L-homocysteine + H+ in the cytosol. Cytosine 5 methyltransferase (EC 2.1.1.37), encoded by CLOINNGCF_964246095_06525.
- L-Homocysteine + 5 Methyltetrahydropteroyltri L glutamate C25H36N8O12 <-> Tetrahydropteroyltri L glutamate C24H34N8O12 + L-Methionine in the cytosol. MS_1, no gene assigned.
- Hydrogen sulfide + O-Succinyl-L-homoserine <-> H+ + L-Homocysteine + Succinate in the cytosol. O-succinylhomoserine lyase (H2S) (EC 2.5.1.-, 2.5.1.48), encoded by CLOINNGCF_964246095_13650 or CLOINNGCF_964246095_14765.
- O Acetyl L homoserine + Hydrogen sulfide -> Acetate + H+ + L-Homocysteine in the cytosol. O acetylhomoserine  thiol  lyase (EC 2.5.1.49), encoded by CLOINNGCF_964246095_14765 or CLOINNGCF_964246095_16030.
- L-Homoserine + Succinyl-CoA -> Coenzyme A + O-Succinyl-L-homoserine in the cytosol. Homoserine O-succinyltransferase (EC 2.3.1.46), encoded by CLOINNGCF_964246095_16035.
- L-Cysteine + O-Succinyl-L-homoserine -> L-Cystathionine + H+ + Succinate in the cytosol. O-succinylhomoserine lyase (L-cysteine) (EC 2.5.1.48), encoded by CLOINNGCF_964246095_13650 or CLOINNGCF_964246095_14765 or CLOINNGCF_964246095_16030.
- H2O + O-Succinyl-L-homoserine -> 2-Oxobutanoate + H+ + Ammonium + Succinate in the cytosol. O succinylhomoserine lyase  elimination   reversible (EC 2.5.1.48, 4.2.99.9), encoded by CLOINNGCF_964246095_13650.
- L-Methionine Sulfoxide + Reduced thioredoxin -> H2O + L-Methionine + Oxidized thioredoxin in the cytosol. L-methionine-S-oxide reductase (EC 1.8.4.13, 1.8.4.14), encoded by CLOINNGCF_964246095_08445 or CLOINNGCF_964246095_08595 or CLOINNGCF_964246095_12080 or CLOINNGCF_964246095_19105 or (CLOINNGCF_964246095_08445 and CLOINNGCF_964246095_12080) or (CLOINNGCF_964246095_08595 and CLOINNGCF_964246095_10055) or (CLOINNGCF_964246095_08595 and CLOINNGCF_964246095_17210) or (CLOINNGCF_964246095_10055 and CLOINNGCF_964246095_12080) or (CLOINNGCF_964246095_12080 and CLOINNGCF_964246095_17210) or (CLOINNGCF_964246095_12080 and CLOINNGCF_964246095_19105).
- L-methionine-R-sulfoxide + Reduced thioredoxin -> H2O + L-Methionine + Oxidized thioredoxin in the cytosol. L-methionine-R-sulfoxide reductase (EC 1.8.4.14), encoded by CLOINNGCF_964246095_08445 or CLOINNGCF_964246095_08595 or CLOINNGCF_964246095_10055 or CLOINNGCF_964246095_12080 or CLOINNGCF_964246095_19105 or (CLOINNGCF_964246095_08595 and CLOINNGCF_964246095_10055) or (CLOINNGCF_964246095_08595 and CLOINNGCF_964246095_17210) or (CLOINNGCF_964246095_10055 and CLOINNGCF_964246095_12080) or (CLOINNGCF_964246095_12080 and CLOINNGCF_964246095_17210).

Genes: CLOINNGCF_964246095_01570, CLOINNGCF_964246095_06975, CLOINNGCF_964246095_12555, CLOINNGCF_964246095_14950, CLOINNGCF_964246095_16030, CLOINNGCF_964246095_14765, CLOINNGCF_964246095_02045, CLOINNGCF_964246095_08185, CLOINNGCF_964246095_16530, CLOINNGCF_964246095_18445, CLOINNGCF_964246095_19690, CLOINNGCF_964246095_06525, CLOINNGCF_964246095_04755, CLOINNGCF_964246095_18500, CLOINNGCF_964246095_16035, CLOINNGCF_964246095_08140, CLOINNGCF_964246095_20385, CLOINNGCF_964246095_13650, CLOINNGCF_964246095_04750, CLOINNGCF_964246095_12330, CLOINNGCF_964246095_08445, CLOINNGCF_964246095_08595, CLOINNGCF_964246095_12080, CLOINNGCF_964246095_19105, CLOINNGCF_964246095_10055, CLOINNGCF_964246095_17210, CLOINNGCF_964246095_05385